One subsystem of AGORA2 Enterococcus faecalis SF21520, a genome-scale metabolic model of Enterococcus faecalis SF21520, version 2.01: 4 reactions and 4 genes.

reaction | equation | compartment | EC | gene rule | PMID
Acetoacetyl Coenzyme A:Acetate Coa-Transferase | Acetoacetate + ATP + CoA -> Acetoacetyl-CoA + AMP + Diphosphate | cytosol | 6.2.1.16 | WQ3_RS06765 and unknown gene | -
2-Oxobutanoate formate lyase | 2-Oxobutanoate + CoA -> Formate + Propanoyl-CoA | cytosol | 2.3.1.54 | WQ3_RS12345 | -
Phosphate acetyltransferase | phosphate + Propanoyl-CoA -> CoA + Propanoyl phosphate | cytosol | 2.3.1.8 | WQ3_RS09070 | -
Propionate kinase | ADP + Propanoyl phosphate <-> ATP + Propionate | cytosol | 2.7.2.1 | WQ3_RS14095 | -

Subsystem: Propanoate metabolism